# Cardiolipin Biosynthesis CL(i-15:0/18:0/i-19:0/a-25:0) (SMP0320811, PW326481)

Organism: Mus musculus
Category: Metabolite Pathway / Metabolic
Propagated by homology from PW242208

## Summary
Cardiolipin (CL) is an important component of the inner mitochondrial membrane where it constitutes about 20% of the total lipid composition. It is essential for the optimal function of numerous enzymes that are involved in mitochondrial energy metabolism (Wikipedia). Cardiolipin biosynthesis occurs mainly in the mitochondria, but there also exists an alternative synthesis route for CDP-diacylglycerol that takes place in the endoplasmic reticulum. This second route may supplement this pathway. All membrane-localized enzymes are coloured dark green in the image. First, dihydroxyacetone phosphate (or glycerone phosphate) from glycolysis is used by the cytosolic enzyme glycerol-3-phosphate dehydrogenase [NAD(+)] to synthesize sn-glycerol 3-phosphate. Second, the mitochondrial outer membrane enzyme glycerol-3-phosphate acyltransferase esterifies an acyl-group to the sn-1 position of sn-glycerol 3-phosphate to form 1-acyl-sn-glycerol 3-phosphate (lysophosphatidic acid or LPA). Third, the enzyme 1-acyl-sn-glycerol-3-phosphate acyltransferase converts LPA into phosphatidic acid (PA or 1,2-diacyl-sn-glycerol 3-phosphate) by esterifying an acyl-group to the sn-2 position of the glycerol backbone. PA is then transferred to the inner mitochondrial membrane to continue cardiolipin synthesis. Fourth, magnesium-dependent phosphatidate cytidylyltransferase catalyzes the conversion of PA into CDP-diacylglycerol. Fifth, CDP-diacylglycerol--glycerol-3-phosphate 3-phosphatidyltransferase synthesizes phosphatidylglycerophosphate (PGP). Sixth, phosphatidylglycerophosphatase and protein-tyrosine phosphatase dephosphorylates PGP to form phosphatidylglycerol (PG). Last, cardiolipin synthase catalyzes the synthesis of cardiolipin by transferring a phosphatidyl group from a second CDP-diacylglycerol to PG. It requires a divalent metal cation cofactor.

## Reactions among these elements
1. Dihydroxyacetone phosphate + NADH => Glycerol 3-phosphate + NAD; enzyme: Glycerol-3-phosphate dehydrogenase [NAD(+)], cytoplasmic (Gpd1)
2. Isopentadecanoyl-CoA + Glycerol 3-phosphate => Coenzyme A + LysoPA(i-15:0/0:0); enzyme: Glycerol-3-phosphate acyltransferase

## Proteins
Glycerol-3-phosphate dehydrogenase [NAD(+)], cytoplasmic (Gpd1, P13707); Glycerol-3-phosphate dehydrogenase [NAD(+)], cytoplasmic (Gpd1, Q5DTS5); 1-Acyl-sn-glycerol-3-phosphate acyltransferase epsilon (Agpat5, Q9D1E8); 1-acyl-sn-glycerol-3-phosphate acyltransferase epsilon (Agpat5, Q8CGN6); Phosphatidate cytidylyltransferase 2 (Cds2, Q99L43); Phosphatidate cytidylyltransferase 2 (Cds2, Q6NSU1); CDP-diacylglycerol--glycerol-3-phosphate 3-phosphatidyltransferase, mitochondrial (Pgs1, Q8BHF7); CDP-diacylglycerol--glycerol-3-phosphate 3-phosphatidyltransferase, mitochondrial (Pgs1, Q8R4R7); Phosphatidylglycerophosphatase and protein-tyrosine phosphatase 1 (Ptpmt1, Q66GT5); Phosphatidylglycerophosphatase and protein-tyrosine phosphatase 1 (Ptpmt1, Q9D622); Glycerol-3-phosphate acyltransferase; Cardiolipin synthase

## Genes in the diagram
Gpam, Crls1

## Metabolites
CDP-DG(i-19:0/a-25:0); Coenzyme A; Cytidine monophosphate; Cytidine triphosphate; Dihydroxyacetone phosphate; Glycerol 3-phosphate; Hydrogen Ion; Isopentadecanoyl-CoA; LysoPA(i-15:0/0:0); NAD; NADH; PA(i-15:0/18:0); PG(16:0/16:0); Phosphate; Pyrophosphate; Stearoyl-CoA; Water

## References
PMID 3027100, PMID 3755721, PMID 3015943, PMID 1721057, PMID 16682971, PMID 16141072